One subsystem of model (chan-csu/OptForce_Bdoh), a genome-scale metabolic model of an organism or community that the file does not name: 4 reactions and 5 genes.
The model file names no subsystems; reactions are grouped by the subsystem or pathway that their identifiers have in BiGG, VMH, KEGG or MetaCyc, so a group may be only a fragment of its pathway.

- H2O + (S)-(+)-allantoin <-> H+ + Allantoate. (S)(+)-Allantoin amidohydrolase, encoded by (CLAU_3545) or (CLAU_3546).
- Ureidoglycolate <-> Urea + Glyoxalate. (-)-Ureidoglycolate urea-lyase, encoded by CLAU_0570.
- H2O + ATP + CO2 + Urea -> 2 H+ + Phosphate + ADP + Allophanate. Urea carboxylase, encoded by CLAU_0125 or CLAU_0126.
- 3 H+ + H2O + Allophanate <-> 2 NH3 + 2 CO2. Urea-1-carboxylate amidohydrolase, encoded by CLAU_0125.

Genes: CLAU_3545, CLAU_3546, CLAU_0125, CLAU_0126, CLAU_0570

Subsystem: superpathway of allantoin degradation in yeast